One subsystem of I2M19 (sirno/niche_expansion_data), a genome-scale metabolic model of an organism or community that the file does not name: 4 reactions and 2 genes.
The model file names no subsystems; reactions are grouped by the subsystem or pathway that their identifiers have in BiGG, VMH, KEGG or MetaCyc, so a group may be only a fragment of its pathway.

- H2O + P-Cresol + 2 Periplasmic cytochromes c type oxidized → 2 H+ + 4-Hydroxy-benzyl alcohol + 2 Periplasmic cytochromes c type - reduced in the periplasm. P-cresol methylhydroxylase (membrane bound, enzyme), no gene assigned.
- 4 H+ + Succinyl-CoA + Benzoate ⇌ Succinate + Benzoyl-CoA in the cytosol. Succinyl:benzoate CoA transferase, encoded by SEED_fig_6666666_304706_peg_1111.
- 4-Hydroxybenzoate + Succinyl-CoA ⇌ Succinate + 4 hydroxybenoyl CoA in the cytosol. Succinyl:4-hydroxybenzoate CoA transferase, encoded by SEED_fig_6666666_304706_peg_1111.
- 6 H+ + 4 hydroxybenoyl CoA + Ferredoxin (reduced form 4:2) → H2O + Benzoyl-CoA + Ferredoxin (oxidized form 4:2) in the cytosol. 4-hydroxybenzoylCoA reducatse, encoded by SEED_fig_6666666_304706_peg_3164.

Subsystem: Aromatic Compound degradation